# Pentose and glucuronate interconversions - Chryseobacterium sp. D764
KEGG pathway chrd00040
Organism: Chryseobacterium sp. D764 (Prokaryotes > Bacteria > Bacteroidota > Chryseobacterium)
The steps and any description are KEGG's general ones. This genome's genes are matched to them by orthology.
Only part of this genome's gene assignments is listed here.
Class: Metabolism > Carbohydrate metabolism

[Reactions]
Pectin => Pectate. Pectin + n H2O <=> n Methanol + Pectate (R02362, EC 3.1.1.11). Catalysed by pectinesterase: KYG33_01310.
D-Glucuronate <=> D-Fructuronate (R01482, EC 5.3.1.12). Catalysed by glucuronate isomerase: uxaC (KYG33_01335).
D-Galacturonate <=> D-Tagaturonate (R01983, EC 5.3.1.12). Catalysed by glucuronate isomerase: uxaC.
D-Xylose <=> D-Xylulose (R01432, EC 5.3.1.5). Catalysed by xylose isomerase: xylA (KYG33_01380).
Pectate => 4-(4-Deoxy-alpha-D-gluc-4-enuronosyl)-D-galacturonate. Pectate <=> 4-(4-Deoxy-alpha-D-gluc-4-enuronosyl)-D-galacturonate + Pectate (R02361, EC 4.2.2.2). Catalysed by pectate lyase: KYG33_01245.
D-Ribulose 5-phosphate <=> D-Xylulose 5-phosphate (R01529, EC 5.1.3.1). Catalysed by ribulose-phosphate 3-epimerase: rpe (KYG33_01750).
